# Microbial metabolism in diverse environments - Pseudomonas monteilii SB3078 (part 2 of 3)
KEGG pathway pmon01120
Organism: Pseudomonas monteilii SB3078 (Prokaryotes > Bacteria > other Gammaproteobacteria > Pseudomonas)
Genes are placed on KEGG's reference pathway by orthology. The organism may not use every step.

[Phenylacetate degradation, phenylaxetate => acetyl-CoA/succinyl-CoA (module M00878, partly present)]
(6) 3-Oxo-5,6-dehydrosuberyl-CoA <=> 5-Carboxy-2-pentenoyl-CoA. 3-Oxo-5,6-dehydrosuberyl-CoA + CoA <=> 5-Carboxy-2-pentenoyl-CoA + Acetyl-CoA (R09839, EC 2.3.1.223). Catalysed by 2-(1,2-epoxy-1,2-dihydrophenyl)acetyl-CoA isomerase: X969_12775, X969_15360.
(7) 5-Carboxy-2-pentenoyl-CoA <=> (3S)-3-Hydroxyadipyl-CoA. 5-Carboxy-2-pentenoyl-CoA + H2O <=> (3S)-3-Hydroxyadipyl-CoA (R06942, EC 4.2.1.17). Catalysed by enoyl-CoA hydratase: X969_06980, X969_12770; 3-hydroxyacyl-CoA dehydrogenase / enoyl-CoA hydratase / 3-hydroxybutyryl-CoA epimerase / enoyl-CoA isomerase: fadB.
(8) (3S)-3-Hydroxyadipyl-CoA <=> 3-Oxoadipyl-CoA. (3S)-3-Hydroxyadipyl-CoA + NAD+ <=> 3-Oxoadipyl-CoA + NADH + H+ (R06941, EC 1.1.1.157, 1.1.1.35). Catalysed by 3-hydroxybutyryl-CoA dehydrogenase: X969_12780, X969_15525; 3-hydroxyacyl-CoA dehydrogenase / enoyl-CoA hydratase / 3-hydroxybutyryl-CoA epimerase / enoyl-CoA isomerase: fadB.
(9) 3-Oxoadipyl-CoA <=> Succinyl-CoA. Succinyl-CoA + Acetyl-CoA <=> CoA + 3-Oxoadipyl-CoA (R00829, EC 2.3.1.16, 2.3.1.174). Catalysed by acetyl-CoA acyltransferase: fadA; 3-oxoadipyl-CoA thiolase: X969_12790, X969_21050.

[Formaldehyde assimilation, serine pathway (module M00346, partly present)]
(1) Glycine <=> L-Serine. 5,10-Methylenetetrahydrofolate + Glycine + H2O <=> Tetrahydrofolate + L-Serine (R00945, EC 2.1.2.1). Catalysed by glycine hydroxymethyltransferase: glyA (X969_01750), glyA (X969_27810).
(2) L-Serine <=> Hydroxypyruvate. Reaction R00588. No gene is listed for this step.
(3) Hydroxypyruvate <=> D-Glycerate. D-Glycerate + NAD+ <=> Hydroxypyruvate + NADH + H+ (R01388, EC 1.1.1.29, 1.1.1.81). Catalysed by glycerate dehydrogenase: X969_02320; glyoxylate/hydroxypyruvate/2-ketogluconate reductase: X969_21810.
(4) D-Glycerate <=> 2-Phospho-D-glycerate. D-Glycerate + ATP <=> 2-Phospho-D-glycerate + ADP (R08572, EC 2.7.1.165). Catalysed by glycerate 2-kinase: X969_13080; glycerate 2-kinase: X969_17760.
(5) 2-Phospho-D-glycerate <=> Phosphoenolpyruvate. 2-Phospho-D-glycerate <=> Phosphoenolpyruvate + H2O (R00658, EC 4.2.1.11). Catalysed by enolase 1/2/3: eno (X969_04205).
(6) Phosphoenolpyruvate <=> Oxaloacetate. Reaction R00345 (X969_03945), as in step 3 of module M00173.
(7) Oxaloacetate <=> (S)-Malate. Reaction R00342 (X969_01685), as in step 8 of module M00982.
(8) (S)-Malate <=> L-Malyl-CoA. Reaction R01256. No gene is listed for this step.
(9) L-Malyl-CoA <=> Glyoxylate. Reaction R00473. No gene is listed for this step.
(10) Glyoxylate <=> Glycine. Reaction R00588. No gene is listed for this step.

[Ectoine biosynthesis, aspartate => ectoine (module M00033, partly present)]
(1) L-Aspartate <=> 4-Phospho-L-aspartate. ATP + L-Aspartate <=> ADP + 4-Phospho-L-aspartate (R00480, EC 2.7.2.4). Catalysed by aspartate kinase: X969_18375.
(2) 4-Phospho-L-aspartate <=> L-Aspartate 4-semialdehyde. L-Aspartate 4-semialdehyde + Orthophosphate + NADP+ <=> 4-Phospho-L-aspartate + NADPH + H+ (R02291, EC 1.2.1.11). Catalysed by aspartate-semialdehyde dehydrogenase: X969_05895.
(3) L-Aspartate 4-semialdehyde <=> L-2,4-Diaminobutanoate. Reaction R06977 (X969_17305, X969_02030), as in step 3 of module M00919.
(4) L-2,4-Diaminobutanoate <=> N(gamma)-Acetyldiaminobutyrate. Reaction R06978. No gene is listed for this step.
(5) N(gamma)-Acetyldiaminobutyrate <=> Ectoine. Reaction R06979. No gene is listed for this step.

[Further reactions]
  Acetyl-CoA <=> Malonyl-CoA. ATP + Acetyl-CoA + HCO3- <=> ADP + Orthophosphate + Malonyl-CoA (R00742, EC 6.4.1.2). Catalysed by acetyl-CoA carboxylase, biotin carboxylase subunit: X969_01215; acetyl-CoA carboxylase carboxyl transferase subunit alpha: X969_04185; acetyl-CoA carboxylase carboxyl transferase subunit beta: X969_05920; acetyl-CoA carboxylase biotin carboxyl carrier protein: X969_01220.
  3-Hydroxypropionyl-CoA <=> Propenoyl-CoA. 3-Hydroxypropionyl-CoA <=> Propenoyl-CoA + H2O (R03045, EC 4.2.1.17). Catalysed by enoyl-CoA hydratase: X969_06980, X969_12770; 3-hydroxyacyl-CoA dehydrogenase / enoyl-CoA hydratase / 3-hydroxybutyryl-CoA epimerase / enoyl-CoA isomerase: fadB.
  2-Hydroxymuconate <=> gamma-Oxalocrotonate (R03966, EC 5.3.2.6). Catalysed by 4-oxalocrotonate tautomerase: X969_15010.
  2-Hydroxy-2,4-pentadienoate <=> 4-Hydroxy-2-oxopentanoate. 2-Hydroxy-2,4-pentadienoate + H2O <=> 4-Hydroxy-2-oxopentanoate (R02601, EC 4.2.1.80). Catalysed by 2-keto-4-pentenoate hydratase: X969_10885, X969_10960.
  4-Hydroxy-2-oxopentanoate <=> Pyruvate + Acetaldehyde. Acetaldehyde + Pyruvate <=> 4-Hydroxy-2-oxopentanoate (R00750, EC 4.1.3.39). Catalysed by 4-hydroxy 2-oxovalerate aldolase: X969_10895, X969_10970.
  Acetaldehyde <=> Acetyl-CoA. Acetaldehyde + CoA + NAD+ <=> Acetyl-CoA + NADH + H+ (R00228, EC 1.2.1.10). Catalysed by acetaldehyde dehydrogenase: X969_10890, X969_10965.
  2-Hydroxy-5-methyl-cis,cis-muconate <=> 2-Oxo-5-methyl-cis-muconate (R05389, EC 5.3.2.6). Catalysed by 4-oxalocrotonate tautomerase: X969_15010.
  (R)-3-Hydroxybutanoyl-CoA <=> Crotonoyl-CoA. (R)-3-Hydroxybutanoyl-CoA <=> Crotonoyl-CoA + H2O (R03027, EC 4.2.1.55). Catalysed by 3-hydroxybutyryl-CoA dehydratase: X969_19020.
  Oxaloacetate + Acetyl-CoA <=> Citrate. Citrate + CoA <=> Acetyl-CoA + H2O + Oxaloacetate (R00351, EC 2.3.3.1, 2.3.3.5). Catalysed by citrate synthase: gltA (X969_17190); 2-methylcitrate synthase: X969_07545.
  Isocitrate <=> Oxalosuccinate. Isocitrate + NADP+ <=> Oxalosuccinate + NADPH + H+ (R01899, EC 1.1.1.42). Catalysed by isocitrate dehydrogenase: X969_16300, X969_16305.
  Oxalosuccinate <=> 2-Oxoglutarate. Oxalosuccinate <=> 2-Oxoglutarate + CO2 (R00268, EC 1.1.1.42). Catalysed by isocitrate dehydrogenase: X969_16300, X969_16305.
  2-Oxoglutarate <=> L-Glutamate. L-Glutamate + NADP+ + H2O <=> 2-Oxoglutarate + Ammonia + NADPH + H+ (R00248, EC 1.4.1.13, 1.4.1.4). Catalysed by glutamate dehydrogenase (NADP+): X969_01775; glutamate synthase (NADPH) large chain: gltB (X969_24290); glutamate synthase (NADPH) small chain: X969_24285.
  Acetyl phosphate <=> Acetyl-CoA. Acetyl-CoA + Orthophosphate <=> CoA + Acetyl phosphate (R00230, EC 2.3.1.8). Catalysed by phosphate acetyltransferase: X969_02375.
  Acetate <=> Acetyl-CoA. ATP + Acetate + CoA <=> AMP + Diphosphate + Acetyl-CoA (R00235, EC 6.2.1.1). Catalysed by acetyl-CoA synthetase: X969_06960, X969_18450, X969_22430.
  10-Formyltetrahydrofolate <=> 5,10-Methenyltetrahydrofolate. 5,10-Methenyltetrahydrofolate + H2O <=> 10-Formyltetrahydrofolate + H+ (R01655, EC 3.5.4.9). Catalysed by methylenetetrahydrofolate dehydrogenase (NADP+) / methenyltetrahydrofolate cyclohydrolase: X969_07255, X969_15725.
  5,10-Methenyltetrahydrofolate <=> 5,10-Methylenetetrahydrofolate. 5,10-Methylenetetrahydrofolate + NADP+ <=> 5,10-Methenyltetrahydrofolate + NADPH (R01220, EC 1.5.1.5). Catalysed by methylenetetrahydrofolate dehydrogenase (NADP+) / methenyltetrahydrofolate cyclohydrolase: X969_07255, X969_15725.
  5,10-Methylenetetrahydrofolate <=> 5-Methyltetrahydrofolate. 5-Methyltetrahydrofolate + NAD+ <=> 5,10-Methylenetetrahydrofolate + NADH + H+ (R07168, EC 1.5.1.54). Catalysed by methylenetetrahydrofolate reductase (NADH): X969_22010, X969_23805.
  5-Aminopentanal <=> 5-Aminopentanoate. 5-Aminopentanal + NAD+ + H2O <=> 5-Aminopentanoate + NADH + H+ (R12215, EC 1.2.1.19). Catalysed by aminobutyraldehyde dehydrogenase: X969_03830.
  N-Formylmaleamic acid <=> Maleamate. N-Formylmaleamic acid + H2O <=> Maleamate + Formate (R09126, EC 3.5.1.106). Catalysed by N-formylmaleamate deformylase: X969_19885.
  Maleic acid <=> Fumarate (R01087, EC 5.2.1.1). Catalysed by maleate isomerase: X969_19890.
  (2R)-3-Sulfolactate <=> 3-Sulfopyruvate. (2R)-3-Sulfolactate + NAD+ <=> 3-Sulfopyruvate + NADH + H+ (R07136, EC 1.1.1.37). Catalysed by malate dehydrogenase: X969_01685.
  5-Carboxymethyl-2-hydroxymuconate <=> 5-Carboxy-2-oxohept-3-enedioate (R04379, EC 5.3.3.10). Catalysed by 5-carboxymethyl-2-hydroxymuconate isomerase: X969_19300.
  3-Oxopropanoate <=> Acetyl-CoA. 3-Oxopropanoate + CoA + NAD+ <=> Acetyl-CoA + CO2 + NADH + H+ (R00705, EC 1.2.1.18, 1.2.1.27). Catalysed by malonate-semialdehyde dehydrogenase (acetylating) / methylmalonate-semialdehyde dehydrogenase: X969_01415, X969_22225.
  3-Oxopropanoate <=> Acetyl-CoA. 3-Oxopropanoate + CoA + NADP+ <=> Acetyl-CoA + CO2 + NADPH + H+ (R00706, EC 1.2.1.18). Catalysed by malonate-semialdehyde dehydrogenase (acetylating) / methylmalonate-semialdehyde dehydrogenase: X969_01415, X969_22225.
  Oxaloacetate <=> Phosphoenolpyruvate. ATP + Oxaloacetate <=> ADP + Phosphoenolpyruvate + CO2 (R00341, EC 4.1.1.49). Catalysed by phosphoenolpyruvate carboxykinase (ATP): X969_27450.
  (S)-Malate <=> Pyruvate + CO2. (S)-Malate + NADP+ <=> Pyruvate + CO2 + NADPH + H+ (R00216, EC 1.1.1.40). Catalysed by malate dehydrogenase (oxaloacetate-decarboxylating)(NADP+): X969_24335.
  3-(Methylthio)propanoyl-CoA <=> 3-(Methylthio)acryloyl-CoA. 3-(Methylthio)propanoyl-CoA + Acceptor <=> 3-(Methylthio)acryloyl-CoA + Reduced acceptor (R11130, EC 1.3.99.41). Catalysed by 3-(methylsulfanyl)propanoyl-CoA dehydrogenase: X969_00145, X969_00155, X969_12130, X969_14625.
  Nitrite <=> Ammonia. Ammonia + 3 NAD+ + 2 H2O <=> Nitrite + 3 NADH + 3 H+ (R00787, EC 1.7.1.15). Catalysed by nitrite reductase (NADH) large subunit: X969_04690; nitrite reductase (NADH) small subunit: X969_04695.
  Thiosulfate <=> Tetrathionate. 2 Thiosulfate + 2 Ferricytochrome c <=> Tetrathionate + 2 Ferrocytochrome c (R00029, EC 1.8.2.2). Catalysed by thiosulfate dehydrogenase: X969_15935.
  Thiosulfate <=> Sulfate. Thiosulfate + 5 H2O + 8 Ferricytochrome c <=> 2 Sulfate + 8 Ferrocytochrome c + 10 H+ (R10151). Catalysed by sulfur-oxidizing protein SoxY: X969_09445.
  Acetaldehyde <=> Acetate. Acetaldehyde + NAD+ + H2O <=> Acetate + NADH + H+ (R00710, EC 1.2.1.3). Catalysed by aldehyde dehydrogenase (NAD+): X969_15330.
  Acetate <=> Acetyl-CoA. ATP + Acetate + CoA <=> ADP + Acetyl-CoA + Orthophosphate (R00229, EC 6.2.1.13). Catalysed by acetate---CoA ligase (ADP-forming): X969_15350.
  Acetaldehyde <=> Acetate. Acetaldehyde + NADP+ + H2O <=> Acetate + NADPH + H+ (R00711, EC 1.2.1.-). Catalysed by aldehyde dehydrogenase: X969_01150, X969_09460.
  Glycolate <=> Glyoxylate. Glycolate + NADP+ <=> Glyoxylate + NADPH + H+ (R00465, EC 1.1.1.79). Catalysed by glyoxylate/hydroxypyruvate/2-ketogluconate reductase: X969_21810.
  Glycolate <=> Glyoxylate. Glycolate + Oxygen <=> Glyoxylate + Hydrogen peroxide (R00475, EC 1.1.3.15). Catalysed by glycolate dehydrogenase FAD-linked subunit: X969_15465; glycolate dehydrogenase FAD-binding subunit: glcE (X969_15470); glycolate dehydrogenase iron-sulfur subunit: glcF (X969_15475).
  Glycolate <=> Glyoxylate. Glycolate + Acceptor <=> Glyoxylate + Reduced acceptor (R00476, EC 1.1.99.14). Catalysed by glycolate dehydrogenase FAD-linked subunit: X969_15465; glycolate dehydrogenase FAD-binding subunit: glcE; glycolate dehydrogenase iron-sulfur subunit: glcF.
  Glycolate <=> Glyoxylate. Glycolate + NAD+ <=> Glyoxylate + NADH + H+ (R00717, EC 1.1.1.29). Catalysed by glycerate dehydrogenase: X969_02320.
  Succinate <=> Succinyl-CoA. Succinyl-CoA + Acetate <=> Acetyl-CoA + Succinate (R10343, EC 2.8.3.18). Catalysed by succinyl-CoA:acetate CoA-transferase: X969_26830.
  Fumarate + Acetoacetate <=> 4-Fumarylacetoacetate. Acetoacetate + Fumarate <=> 4-Fumarylacetoacetate + H2O (R01364, EC 3.7.1.2). Catalysed by fumarylacetoacetase: X969_21900.
  (S)-Malate <=> Glyoxylate. (S)-Malate + CoA <=> Acetyl-CoA + H2O + Glyoxylate (R00472, EC 2.3.3.9). Catalysed by malate synthase: X969_00085, X969_15485.
  Pyruvate <=> Phosphoenolpyruvate. ATP + Pyruvate <=> ADP + Phosphoenolpyruvate (R00200, EC 2.7.1.40). Catalysed by pyruvate kinase: X969_17765, X969_21135.
  Phosphonoacetaldehyde <=> Acetaldehyde. Phosphonoacetaldehyde + H2O <=> Acetaldehyde + Orthophosphate (R00747, EC 3.11.1.1). Catalysed by phosphonoacetaldehyde hydrolase: X969_06930.
  Pyruvate <=> Acetyl-CoA. Pyruvate + CoA + NAD+ <=> Acetyl-CoA + CO2 + NADH + H+ (R00209, EC 1.2.1.104). Catalysed by pyruvate dehydrogenase E1 component: aceE (X969_27905); dihydrolipoyl dehydrogenase: X969_17155, X969_18300, X969_25785; pyruvate dehydrogenase E2 component (dihydrolipoyllysine-residue acetyltransferase): X969_01190, X969_27900.
  Succinate semialdehyde <=> Succinate. Succinate semialdehyde + NAD+ + H2O <=> Succinate + NADH + H+ (R00713, EC 1.2.1.16, 1.2.1.24). Catalysed by succinate-semialdehyde dehydrogenase / glutarate-semialdehyde dehydrogenase: gabD; succinate-semialdehyde dehydrogenase: X969_13235.
  Succinate semialdehyde <=> Succinate. Succinate semialdehyde + NADP+ + H2O <=> Succinate + NADPH + H+ (R00714, EC 1.2.1.16, 1.2.1.79). Catalysed by succinate-semialdehyde dehydrogenase / glutarate-semialdehyde dehydrogenase: gabD; succinate-semialdehyde dehydrogenase: X969_13235.
  (S)-3-Hydroxybutanoyl-CoA <=> Acetoacetyl-CoA. (S)-3-Hydroxybutanoyl-CoA + NADP+ <=> Acetoacetyl-CoA + NADPH + H+ (R01976, EC 1.1.1.157). Catalysed by 3-hydroxybutyryl-CoA dehydrogenase: X969_12780, X969_15525.
  2-Hydroxymuconate semialdehyde <=> 3-Carboxy-2-hydroxymuconate semialdehyde. 2-Hydroxymuconate semialdehyde + CO2 <=> 3-Carboxy-2-hydroxymuconate semialdehyde (R02763, EC 4.1.1.-). Catalysed by HCOMODA/2-hydroxy-3-carboxy-muconic semialdehyde decarboxylase: X969_10870.
  2-Hydroxy-2,4-pentadienoate <=> 2-Hydroxy-6-keto-2,4-heptadienoate. 2-Hydroxy-2,4-pentadienoate + Acetate <=> 2-Hydroxy-6-keto-2,4-heptadienoate + H2O (R05138, EC 3.7.1.25). Catalysed by 2-hydroxy-6-oxohepta-2,4-dienoate hydrolase: X969_10925.
  4-Methylcatechol <=> 3-Methyl-cis,cis-hexadienedioate. 4-Methylcatechol + Oxygen <=> 3-Methyl-cis,cis-hexadienedioate (R05299, EC 1.13.11.1). Catalysed by catechol 1,2-dioxygenase: X969_13150, X969_15285.
  3-Methyl-cis,cis-hexadienedioate <=> 3-Methylmuconolactone (R09229, EC 5.5.1.1). Catalysed by muconate cycloisomerase: X969_15295.
  L-Glutamate <=> L-Glutamine. 2 L-Glutamate + NADP+ <=> L-Glutamine + 2-Oxoglutarate + NADPH + H+ (R00114, EC 1.4.1.13). Catalysed by glutamate synthase (NADPH) large chain: gltB; glutamate synthase (NADPH) small chain: X969_24285.
  L-Glutamate <=> 2-Oxoglutarate. L-Glutamate + NAD+ + H2O <=> 2-Oxoglutarate + Ammonia + NADH + H+ (R00243, EC 1.4.1.2). Catalysed by glutamate dehydrogenase: X969_06270.
  2-Oxoglutarate <=> Succinyl-CoA. 2-Oxoglutarate + CoA + NAD+ <=> Succinyl-CoA + CO2 + NADH + H+ (R08549, EC 1.2.1.105). Catalysed by 2-oxoglutarate dehydrogenase E1 component: X969_17165; dihydrolipoyl dehydrogenase: X969_17155, X969_18300, X969_25785; 2-oxoglutarate dehydrogenase E2 component (dihydrolipoamide succinyltransferase): X969_17160.
  4-Aminobutanoate <=> Succinate semialdehyde. 4-Aminobutanoate + 2-Oxoglutarate <=> Succinate semialdehyde + L-Glutamate (R01648, EC 2.6.1.19). Catalysed by 5-aminovalerate/4-aminobutyrate aminotransferase: X969_27245.
  L-Glutamate <=> L-Glutamyl-tRNA(Glu). tRNA(Glu) + L-Glutamate + ATP <=> L-Glutamyl-tRNA(Glu) + Diphosphate + AMP (R05578, EC 6.1.1.17). Catalysed by glutamyl-tRNA synthetase: X969_05795.
  L-Glutamyl-tRNA(Glu) <=> (S)-4-Amino-5-oxopentanoate. L-Glutamyl-tRNA(Glu) + NADPH + H+ <=> (S)-4-Amino-5-oxopentanoate + tRNA(Glu) + NADP+ (R04109, EC 1.2.1.70). Catalysed by glutamyl-tRNA reductase: X969_02175.
  (S)-4-Amino-5-oxopentanoate <=> 5-Aminolevulinate. 5-Aminolevulinate <=> (S)-4-Amino-5-oxopentanoate (R02272, EC 5.4.3.8). Catalysed by glutamate-1-semialdehyde 2,1-aminomutase: X969_22820.
  5-Aminolevulinate <=> Porphobilinogen. 2 5-Aminolevulinate <=> Porphobilinogen + 2 H2O (R00036, EC 4.2.1.24). Catalysed by porphobilinogen synthase: X969_14365.
  Porphobilinogen <=> Hydroxymethylbilane. 4 Porphobilinogen + H2O <=> Hydroxymethylbilane + 4 Ammonia (R00084, EC 2.5.1.61). Catalysed by hydroxymethylbilane synthase: X969_27040.
  Hydroxymethylbilane <=> Uroporphyrinogen III. Hydroxymethylbilane <=> Uroporphyrinogen III + H2O (R03165, EC 4.2.1.75). Catalysed by uroporphyrinogen-III synthase: X969_27045.
  Uroporphyrinogen III <=> Precorrin 2. 2 S-Adenosyl-L-methionine + Uroporphyrinogen III <=> 2 S-Adenosyl-L-homocysteine + Precorrin 2 (R03194, EC 2.1.1.107). Catalysed by uroporphyrin-III C-methyltransferase / precorrin-2 dehydrogenase / sirohydrochlorin ferrochelatase: X969_16240; uroporphyrin-III C-methyltransferase: X969_06320; uroporphyrin-III C-methyltransferase: X969_27050.
  Precorrin 2 <=> Sirohydrochlorin. Precorrin 2 + NAD+ <=> Sirohydrochlorin + NADH + H+ (R03947, EC 1.3.1.76). Catalysed by uroporphyrin-III C-methyltransferase / precorrin-2 dehydrogenase / sirohydrochlorin ferrochelatase: X969_16240.
  Isocitrate <=> Glyoxylate. Isocitrate <=> Succinate + Glyoxylate (R00479, EC 4.1.3.1). Catalysed by isocitrate/methylisocitrate lyase: X969_16790.
  3-Phospho-D-glycerate <=> 3-Phosphonooxypyruvate. 3-Phospho-D-glycerate + NAD+ <=> 3-Phosphonooxypyruvate + NADH + H+ (R01513, EC 1.1.1.95). Catalysed by D-3-phosphoglycerate dehydrogenase / 2-oxoglutarate reductase: X969_06770, X969_24710.
  D-Glyceraldehyde 3-phosphate <=> 3-Phospho-D-glycerate. D-Glyceraldehyde 3-phosphate + NADP+ + H2O <=> 3-Phospho-D-glycerate + NADPH + H+ (R01058, EC 1.2.1.9). Catalysed by glyceraldehyde-3-phosphate dehydrogenase (NADP+): X969_13960.
  D-Ribose 5-phosphate <=> 5-Phospho-alpha-D-ribose 1-diphosphate. ATP + D-Ribose 5-phosphate <=> AMP + 5-Phospho-alpha-D-ribose 1-diphosphate (R01049, EC 2.7.6.1). Catalysed by ribose-phosphate pyrophosphokinase: X969_02115, X969_10110.
  N6-Hydroxy-L-lysine <=> N6-Acetyl-N6-hydroxy-L-lysine. Acetyl-CoA + N6-Hydroxy-L-lysine <=> CoA + N6-Acetyl-N6-hydroxy-L-lysine (R03168, EC 2.3.1.102). Catalysed by acetyl CoA:N6-hydroxylysine acetyl transferase: X969_17430.
  L-Serine <=> O-Acetyl-L-serine. L-Serine + Acetyl-CoA <=> O-Acetyl-L-serine + CoA (R00586, EC 2.3.1.30). Catalysed by serine O-acetyltransferase: X969_02775, X969_13310, X969_27325.
  Hydrogen sulfide + O-Acetyl-L-serine <=> Acetate + L-Cysteine. O-Acetyl-L-serine + Hydrogen sulfide <=> L-Cysteine + Acetate (R00897, EC 2.5.1.47). Catalysed by cysteine synthase: X969_19180.
  L-Serine <=> 5,10-Methylenetetrahydromethanopterin. L-Serine + 5,6,7,8-Tetrahydromethanopterin <=> 5,10-Methylenetetrahydromethanopterin + Glycine + H2O (R09099, EC 2.1.2.1). Catalysed by glycine hydroxymethyltransferase: glyA.
  2-Phospho-D-glycerate <=> 3-Phospho-D-glycerate (R01518, EC 5.4.2.12). Catalysed by 2,3-bisphosphoglycerate-independent phosphoglycerate mutase: X969_24195.
  6-Phospho-D-gluconate <=> 6-Phospho-2-dehydro-D-gluconate. 6-Phospho-D-gluconate + NAD+ <=> 6-Phospho-2-dehydro-D-gluconate + NADH + H+ (R02032, EC 1.1.1.43). Catalysed by phosphogluconate 2-dehydrogenase: X969_13660.
  6-Phospho-D-gluconate <=> 6-Phospho-2-dehydro-D-gluconate. 6-Phospho-D-gluconate + NADP+ <=> 6-Phospho-2-dehydro-D-gluconate + NADPH + H+ (R02034, EC 1.1.1.43). Catalysed by phosphogluconate 2-dehydrogenase: X969_13660.
  alpha-D-Glucose 6-phosphate <=> beta-D-Fructose 6-phosphate (R02740, EC 5.3.1.9). Catalysed by glucose-6-phosphate isomerase: X969_22425.
  Toluate <=> cis-1,2-Dihydroxy-4-methylcyclohexa-3,5-diene-1-carboxylate. Toluate + Oxygen + NADPH + H+ <=> cis-1,2-Dihydroxy-4-methylcyclohexa-3,5-diene-1-carboxylate + NADP+ (R05291, EC 1.14.12.-). Catalysed by benzoate/toluate 1,2-dioxygenase subunit alpha: X969_13175; benzoate/toluate 1,2-dioxygenase subunit beta: X969_13170; benzoate/toluate 1,2-dioxygenase reductase component: X969_13165.
  cis-1,2-Dihydroxy-4-methylcyclohexa-3,5-diene-1-carboxylate <=> 4-Methylcatechol. cis-1,2-Dihydroxy-4-methylcyclohexa-3,5-diene-1-carboxylate + NADP+ <=> 4-Methylcatechol + CO2 + NADPH + H+ (R05293, EC 1.3.1.67). Catalysed by dihydroxycyclohexadiene carboxylate dehydrogenase: benD.
  Homogentisate <=> 4-Maleylacetoacetate. Homogentisate + Oxygen <=> 4-Maleylacetoacetate (R02519, EC 1.13.11.5). Catalysed by homogentisate 1,2-dioxygenase: X969_21905.
  4-Maleylacetoacetate <=> 4-Fumarylacetoacetate (R03181, EC 5.2.1.2). Catalysed by maleylacetoacetate isomerase: X969_21895.
  4-Hydroxybenzoate <=> Phenol. 4-Hydroxybenzoate <=> Phenol + CO2 (R01238, EC 4.1.1.61). Catalysed by flavin prenyltransferase: X969_01165.
  3,4-Dihydroxybenzoate <=> 3-Carboxy-cis,cis-muconate. 3,4-Dihydroxybenzoate + Oxygen <=> 3-Carboxy-cis,cis-muconate (R01631, EC 1.13.11.3). Catalysed by protocatechuate 3,4-dioxygenase, alpha subunit: X969_22095; protocatechuate 3,4-dioxygenase, beta subunit: X969_22100.
  Formate <=> CO2. Formate + NAD+ <=> H+ + CO2 + NADH (R00519, EC 1.17.1.9). Catalysed by formate dehydrogenase major subunit: X969_00860, X969_00865, X969_06815; formate dehydrogenase iron-sulfur subunit: X969_00870, X969_06810; formate dehydrogenase subunit delta: X969_06820; formate dehydrogenase subunit gamma: X969_00875, X969_06805.
  4-Hydroxybenzoate <=> 3,4-Dihydroxybenzoate. 4-Hydroxybenzoate + Oxygen + NADPH + H+ <=> 3,4-Dihydroxybenzoate + NADP+ + H2O (R01298, EC 1.14.13.2). Catalysed by p-hydroxybenzoate 3-monooxygenase: X969_14520.
  4-Hydroxybenzoate <=> 4-Hydroxybenzoyl-CoA. 4-Hydroxybenzoyl-CoA + H2O <=> 4-Hydroxybenzoate + CoA (R01301, EC 3.1.2.23). Catalysed by 4-hydroxybenzoyl-CoA thioesterase: X969_19555.
  2,3-Dihydroxybenzoate <=> 3-Carboxy-2-hydroxymuconate semialdehyde. 2,3-Dihydroxybenzoate + Oxygen <=> 3-Carboxy-2-hydroxymuconate semialdehyde (R01507, EC 1.13.11.14). Catalysed by 2,3-dihydroxy-p-cumate/2,3-dihydroxybenzoate 3,4-dioxygenase: X969_10855.
  Benzoate <=> (1R,6S)-1,6-Dihydroxycyclohexa-2,4-diene-1-carboxylate. Benzoate + NADPH + H+ + Oxygen <=> (1R,6S)-1,6-Dihydroxycyclohexa-2,4-diene-1-carboxylate + NADP+ (R05622, EC 1.14.12.10). Catalysed by benzoate/toluate 1,2-dioxygenase subunit alpha: X969_13175; benzoate/toluate 1,2-dioxygenase subunit beta: X969_13170; benzoate/toluate 1,2-dioxygenase reductase component: X969_13165.
  Methylamine <=> Formaldehyde. Methylamine + H2O + 2 Amicyanin <=> Formaldehyde + Ammonia + 2 Reduced amicyanin + 2 H+ (R00606, EC 1.4.9.1). Catalysed by quinohemoprotein amine dehydrogenase: X969_14050.
  Formaldehyde <=> Formate. Formaldehyde + NAD+ + H2O <=> Formate + NADH + H+ (R00604, EC 1.2.1.46). Catalysed by glutathione-independent formaldehyde dehydrogenase: X969_10300, X969_27845.
  S-(Hydroxymethyl)glutathione <=> S-Formylglutathione. S-(Hydroxymethyl)glutathione + NAD+ <=> S-Formylglutathione + NADH + H+ (R06983, EC 1.1.1.284). Catalysed by S-(hydroxymethyl)glutathione dehydrogenase / alcohol dehydrogenase: X969_04225.
  S-Formylglutathione <=> Formate. S-Formylglutathione + H2O <=> Formate + Glutathione (R00527, EC 3.1.2.12). Catalysed by S-formylglutathione hydrolase: X969_04230.
  Methylamine <=> N-Methyl-L-glutamate. Methylamine + L-Glutamate <=> Ammonia + N-Methyl-L-glutamate (R01586, EC 2.1.1.21). Catalysed by methylamine---glutamate N-methyltransferase subunit A: X969_15160; methylamine---glutamate N-methyltransferase subunit B: X969_15155; methylamine---glutamate N-methyltransferase subunit C: X969_15150.
  D-Gluconic acid <=> 6-Phospho-D-gluconate. ATP + D-Gluconic acid <=> ADP + 6-Phospho-D-gluconate (R01737, EC 2.7.1.12). Catalysed by gluconokinase: X969_13830.
  D-Gluconic acid <=> 2-Keto-D-gluconic acid. D-Gluconic acid + NADP+ <=> 2-Keto-D-gluconic acid + NADPH + H+ (R01739, EC 1.1.1.215). Catalysed by glyoxylate/hydroxypyruvate/2-ketogluconate reductase: X969_21810.
  2-Keto-D-gluconic acid <=> 6-Phospho-2-dehydro-D-gluconate. ATP + 2-Keto-D-gluconic acid <=> ADP + 6-Phospho-2-dehydro-D-gluconate (R02658, EC 2.7.1.13). Catalysed by dehydrogluconokinase: X969_13670.
  D-Gluconic acid <=> 2-Keto-D-gluconic acid. D-Gluconic acid + FAD <=> 2-Keto-D-gluconic acid + FADH2 (R01741, EC 1.1.99.3). Catalysed by gluconate 2-dehydrogenase alpha chain: X969_13690; gluconate 2-dehydrogenase gamma chain: X969_13695.
  L-Aspartate 4-semialdehyde <=> (2S,4S)-4-Hydroxy-2,3,4,5-tetrahydrodipicolinate. L-Aspartate 4-semialdehyde + Pyruvate <=> (2S,4S)-4-Hydroxy-2,3,4,5-tetrahydrodipicolinate + H2O (R10147, EC 4.3.3.7). Catalysed by 4-hydroxy-tetrahydrodipicolinate synthase: X969_06190, X969_09195, X969_19445.
  5-Hydroxyectoine <=> (2S,3S)-2-Acetamido-3-hydroxy-4-aminobutyrate. 5-Hydroxyectoine + H2O <=> (2S,3S)-2-Acetamido-3-hydroxy-4-aminobutyrate (R13638, EC 3.5.4.44). Catalysed by ectoine hydrolase: X969_02015.
  (2S,3S)-2-Acetamido-3-hydroxy-4-aminobutyrate <=> 4-Amino-L-allothreonine. (2S,3S)-2-Acetamido-3-hydroxy-4-aminobutyrate + H2O <=> 4-Amino-L-allothreonine + Acetate (R13639, EC 3.5.1.125). Catalysed by N2-acetyl-L-2,4-diaminobutanoate deacetylase: X969_02020.
  3-Hydroxypimeloyl-CoA <=> 3-Oxopimeloyl-CoA. 3-Hydroxypimeloyl-CoA + NAD+ <=> 3-Oxopimeloyl-CoA + NADH + H+ (R05305, EC 1.1.1.35). Catalysed by 3-hydroxyacyl-CoA dehydrogenase / enoyl-CoA hydratase / 3-hydroxybutyryl-CoA epimerase / enoyl-CoA isomerase: fadB.
  3-Oxopimeloyl-CoA <=> Glutaryl-CoA. 3-Oxopimeloyl-CoA + CoA <=> Glutaryl-CoA + Acetyl-CoA (R05586, EC 2.3.1.16). Catalysed by acetyl-CoA acyltransferase: fadA.
  Xanthine <=> Urate. Xanthine + NAD+ + H2O <=> Urate + NADH + H+ (R02103, EC 1.17.1.4). Catalysed by xanthine dehydrogenase YagR molybdenum-binding subunit: X969_10440; xanthine dehydrogenase YagS FAD-binding subunit: X969_10445; xanthine dehydrogenase small subunit: X969_17650; xanthine dehydrogenase large subunit: X969_17655; xanthine dehydrogenase YagT iron-sulfur-binding subunit: X969_10450.
  5-Hydroxyisourate <=> 5-Hydroxy-2-oxo-4-ureido-2,5-dihydro-1H-imidazole-5-carboxylate. 5-Hydroxyisourate + H2O <=> 5-Hydroxy-2-oxo-4-ureido-2,5-dihydro-1H-imidazole-5-carboxylate (R06601, EC 3.5.2.17). Catalysed by 5-hydroxyisourate hydrolase: X969_17690.
  (S)-Allantoin <=> Allantoate. (S)-Allantoin + H2O <=> Allantoate (R02425, EC 3.5.2.5). Catalysed by allantoinase: X969_06750, X969_17695.
  Urea <=> HCO3- + Ammonia. Urea + 2 H2O <=> HCO3- + 2 Ammonia (R13420, EC 3.5.1.5). Catalysed by urease subunit alpha: ureC (X969_11630); urease subunit beta: ureB (X969_11625); urease subunit gamma: ureA (X969_11620).
  Ammonia <=> L-Glutamine. ATP + L-Glutamate + Ammonia <=> ADP + Orthophosphate + L-Glutamine (R00253, EC 6.3.1.2). Catalysed by glutamine synthetase: X969_09295, X969_13250, X969_15165, X969_18995, glnA (X969_24155), X969_24870, X969_24880, X969_25440.
  (S)-Ureidoglycine <=> (S)-Ureidoglycolate. (S)-Ureidoglycine + H2O <=> (S)-Ureidoglycolate + Ammonia (R05554, EC 3.5.3.26). Catalysed by (S)-ureidoglycine aminohydrolase: X969_14495.
  (S)-Allantoin <=> (R)(-)-Allantoin (R03925, EC 5.1.99.3). Catalysed by allantoin racemase: X969_17805.
